E. coli pgi16h (JBEI/jqmm): Citric Acid Cycle
Organism: Escherichia coli str. K-12 substr. MG1655
13 reactions and 25 genes.

1. Aconitate hydratase, EC 4.2.1.3
   Citrate → Isocitrate  (cytosol)
   Genes: acnA or acnB

2. Isocitrate dehydrogenase (NADP), EC 1.1.1.42
   Isocitrate + NADP+ → 2 Oxoglutarate + CO2 + Nicotinamide adenine dinucleotide phosphate reduced  (cytosol)
   Genes: icd

3. 2-Oxogluterate dehydrogenase, EC 1.2.1.52, 1.2.4.2, 1.8.1.4
   2 Oxoglutarate + CoA + NAD+ → CO2 + Nicotinamide adenine dinucleotide reduced + Succinyl CoA  (cytosol)
   Genes: lpd and sucA and sucB

4. Succinyl-CoA synthetase (ADP-forming), EC 6.2.1.5
   ATP + CoA + Succinate ⇌ ADP + Phosphate + Succinyl CoA  (cytosol)
   Genes: sucC and sucD

5. Citrate lyase, EC 4.1.3.6
   Citrate → Acetate + Oxaloacetate  (cytosol)
   Genes: citF and citE and citD

6. Citrate synthase, EC 2.3.3.1, 2.3.3.16, 2.3.3.3
   Acetyl CoA + H2O + Oxaloacetate → Citrate + CoA + H  (cytosol)
   Genes: gltA

7. Malate dehydrogenase, EC 1.1.1.299, 1.1.1.37
   L Malate + NAD+ ⇌ H + Nicotinamide adenine dinucleotide reduced + Oxaloacetate  (cytosol)
   Genes: mdh

8. Fumarate reductase
   Fumarate + Menaquinol 8 → Menaquinone 8 + Succinate  (cytosol)
   Genes: frdD and frdC and frdB and frdA

9. Malate dehydrogenase (menaquinone 8 as acceptor)
   L Malate + Menaquinone 8 → Menaquinol 8 + Oxaloacetate  (cytosol)
   Genes: mqo

10. SUCD1i
   FAD + Succinate → FADH2 + Fumarate  (cytosol)
   Genes: sdhC and sdhD and sdhA and sdhB

11. Fumarate reductase, EC 1.3.99.1
   2 Demethylmenaquinol 8 + Fumarate → 2 Demethylmenaquinone 8 + Succinate  (cytosol)
   Genes: frdD and frdC and frdB and frdA

12. Fumarase, EC 4.2.1.2
   Fumarate + H2O → L Malate  (cytosol)
   Genes: fumA or fumB or fumC

13. Malate dehydrogenase (ubiquinone 8 as acceptor)
   L Malate + Ubiquinone 8 → Oxaloacetate + Ubiquinol 8  (cytosol)
   Genes: mqo